One subsystem of halo_keggmodel_10 (Halo-GEM), a genome-scale metabolic model of an organism that the file does not name: 31 reactions and 50 genes.

1. acetaldehyde:NAD+ oxidoreductase (CoA-acetylating), EC 1.2.1.10
   NAD+ + CoA + Acetaldehyde <-> NADH + Acetyl-CoA + H+  (system)
   Genes: g2371
   Note: Included by getKEGGModelFromOrganism (using HMMs)

2. succinyl-CoA:acetyl-CoA C-acyltransferase;, EC 2.3.1.16, 2.3.1.174
   Acetyl-CoA + Succinyl-CoA <-> CoA + 3-Oxoadipyl-CoA  (system)
   Genes: g3298 or g1632 or g3308 or g2206
   Note: Included by getKEGGModelFromOrganism (using HMMs)

3. (S)-3-hydroxyacyl-CoA:NAD+ oxidoreductase, EC 1.1.1.35, 1.1.1.157
   NAD+ + (3S)-3-Hydroxyadipyl-CoA <-> NADH + H+ + 3-Oxoadipyl-CoA  (system)
   Genes: g1630 or g2964 or g3307
   Note: Included by getKEGGModelFromOrganism (using HMMs)

4. 2,3-didehydroadipoyl-CoA:acetyl-CoA C-didehydroadipoyltransferase (double bond migration), EC 2.3.1.223
   CoA + 3-Oxo-5,6-dehydrosuberyl-CoA <-> Acetyl-CoA + 5-Carboxy-2-pentenoyl-CoA  (system)
   Genes: g3298 or g1632 or g3308 or g1629 or g1729 or g1628 or g2509 or g1178
   Note: Included by getKEGGModelFromOrganism (using HMMs)

5. (3S)-3-hydroxyacyl-CoA hydro-lyase, EC 4.2.1.17
   H2O + 5-Carboxy-2-pentenoyl-CoA <-> (3S)-3-Hydroxyadipyl-CoA  (system)
   Genes: g3307 or g1729 or g1628 or g2509 or g1178 or g0244
   Note: Included by getKEGGModelFromOrganism (using HMMs)

6. L-Phenylalanine:2-oxoglutarate aminotransferase, EC 2.6.1.1, 2.6.1.5, 2.6.1.9, 2.6.1.57
   2-Oxoglutarate + L-Phenylalanine <-> L-Glutamate + Phenylpyruvate  (system)
   Genes: g2312 or g2636 or g1277 or g3648
   Note: Included by getKEGGModelFromOrganism (using HMMs)

7. Phenylpyruvate:oxygen oxidoreductase (hydroxylating,decarboxylating), EC 1.13.11.27
   Oxygen + Phenylpyruvate <-> CO2 + 2-Hydroxyphenylacetate  (system)
   Genes: g1666
   Note: Included by getKEGGModelFromOrganism (using HMMs)

8. 4-hydroxy-2-oxopentanoate pyruvate-lyase (acetaldehyde-forming), EC 4.1.3.39
   Pyruvate + Acetaldehyde <-> 4-Hydroxy-2-oxopentanoate  (system)
   Genes: g2372
   Note: Included by getKEGGModelFromOrganism (using HMMs)

9. 4-hydroxy-2-oxopentanoate hydro-lyase (2-oxopent-4-enoate-forming), EC 4.2.1.80
   H2O + 2-Hydroxy-2,4-pentadienoate <-> 4-Hydroxy-2-oxopentanoate  (system)
   Genes: g2370
   Note: Included by getKEGGModelFromOrganism (using HMMs)

10. D-phenylalanine:quinone oxidoreductase (deaminating), EC 1.4.5.1
   H2O + D-Phenylalanine + Quinone -> Ammonia + Phenylpyruvate + Hydroquinone (C15603)  (system)
   Genes: g1490 or g2263 or g3914
   Note: Included by getKEGGModelFromOrganism (using HMMs)

11. N-Benzoylglycine amidohydrolase, EC 3.5.1.32
   H2O + Hippurate -> Glycine + Benzoate  (system)
   Genes: g1611
   Note: Included by getKEGGModelFromOrganism (using HMMs)

12. S-Adenosyl-L-methionine:caffeoyl-CoA 3-O-methyltransferase, EC 2.1.1.104
   S-Adenosyl-L-methionine + Caffeoyl-CoA <-> S-Adenosyl-L-homocysteine + Feruloyl-CoA  (system)
   Genes: g0207 or g0213
   Note: Included by getKEGGModelFromOrganism (using HMMs)

13. phenylpropanoate:NAD+ delta2-oxidoreductase, EC 1.3.1.31
   NAD+ + Phenylpropanoate <-> NADH + H+ + trans-Cinnamate  (system)
   Genes: g0723 or g2345
   Note: Included by getKEGGModelFromOrganism (using HMMs)

14. trans-cinnamate,NADH:oxygen oxidoreductase (2,3-hydroxylating), EC 1.14.12.19
   NADH + Oxygen + H+ + trans-Cinnamate <-> NAD+ + cis-3-(3-Carboxyethenyl)-3,5-cyclohexadiene-1,2-diol  (system)
   Genes: g3198 or g2493 or g1667
   Note: Included by getKEGGModelFromOrganism (using HMMs)

15. 2-phenylacetamide amidohydrolase, EC 3.5.1.4
   H2O + 2-Phenylacetamide <-> Ammonia + Phenylacetic acid  (system)
   Genes: g0482
   Note: Included by getKEGGModelFromOrganism (using HMMs)

16. Phenylacetaldehyde:NAD+ oxidoreductase, EC 1.2.1.5, 1.2.1.39
   H2O + NAD+ + Phenylacetaldehyde <-> NADH + H+ + Phenylacetic acid  (system)
   Genes: g1377 or g1006
   Note: Included by getKEGGModelFromOrganism (using HMMs)

17. Aldehyde:NADP+ oxidoreductase, EC 1.2.1.5
   H2O + NADP+ + Phenylacetaldehyde <-> NADPH + H+ + Phenylacetic acid  (system)
   Genes: g1006
   Note: Included by getKEGGModelFromOrganism (using HMMs)

18. Phenylacetate:CoA ligase, EC 6.2.1.30
   ATP + CoA + Phenylacetic acid <-> Diphosphate + AMP + Phenylacetyl-CoA  (system)
   Genes: g1633
   Note: Included by getKEGGModelFromOrganism (using HMMs)

19. phenylacetyl-CoA:quinone oxidoreductase, EC 1.17.5.1
   H2O + Phenylacetyl-CoA + 2 Quinone -> Phenylglyoxylyl-CoA + 2 Hydroquinone (C15603)  (system)
   Genes: g1426
   Note: Included by getKEGGModelFromOrganism (using HMMs)

20. phenylglyoxylyl-CoA hydrolase, EC 3.1.2.25
   H2O + Phenylglyoxylyl-CoA -> CoA + alpha-Oxo-benzeneacetic acid  (system)
   Genes: g1426
   Note: Included by getKEGGModelFromOrganism (using HMMs)

21. phenylacetyl-CoA:oxygen oxidoreductase (1,2-epoxidizing), EC 1.14.13.149
   NADPH + Oxygen + H+ + Phenylacetyl-CoA <-> H2O + NADP+ + 2-(1,2-Epoxy-1,2-dihydrophenyl)acetyl-CoA  (system)
   Genes: g2356 or g1638 or g0151 or g1634 or g1636 or g1635 or g1637
   Note: Included by getKEGGModelFromOrganism (using HMMs)

22. 2-(1,2-epoxy-1,2-dihydrophenyl)acetyl-CoA isomerase, EC 5.3.3.18
   2-(1,2-Epoxy-1,2-dihydrophenyl)acetyl-CoA <-> 2-Oxepin-2(3H)-ylideneacetyl-CoA  (system)
   Genes: g1629 or g1729 or g1628 or g2509 or g1178
   Note: Included by getKEGGModelFromOrganism (using HMMs)

23. 2-oxepin-2(3H)-ylideneacetyl-CoA hydrolyase, EC 3.3.2.12
   H2O + 2-Oxepin-2(3H)-ylideneacetyl-CoA <-> 3-Oxo-5,6-dehydrosuberyl-CoA semialdehyde  (system)
   Genes: g1639
   Note: Included by getKEGGModelFromOrganism (using HMMs)

24. 3-oxo-5,6-dehydrosuberyl-CoA semialdehyde:NADP+ oxidoreductase, EC 1.2.1.91
   H2O + NADP+ + 3-Oxo-5,6-dehydrosuberyl-CoA semialdehyde <-> NADPH + H+ + 3-Oxo-5,6-dehydrosuberyl-CoA  (system)
   Genes: g1639
   Note: Included by getKEGGModelFromOrganism (using HMMs)

25. R09840, EC 3.1.2.-
   H2O + Phenylacetyl-CoA -> CoA + Phenylacetic acid  (system)
   Genes: g1631
   Note: Included by getKEGGModelFromOrganism (using HMMs)

26. Phenethylamine:oxygen oxidoreductase (deaminating), EC 1.4.3.4, 1.4.3.21
   H2O + Oxygen + Phenethylamine <-> Ammonia + Hydrogen peroxide + Phenylacetaldehyde  (system)
   Genes: g2083
   Note: Included by getKEGGModelFromOrganism (using HMMs)

27. 3-phenylpropanoate,NADH:oxygen oxidoreductase (2,3-hydroxylating), EC 1.14.12.19
   NADH + Oxygen + H+ + Phenylpropanoate <-> NAD+ + cis-3-(Carboxy-ethyl)-3,5-cyclo-hexadiene-1,2-diol  (system)
   Genes: g3198 or g2493 or g1667
   Note: Included by getKEGGModelFromOrganism (using HMMs)

28. 3-(3-hydroxyphenyl)propanoate,NADH:oxygen oxidoreductase (2-hydroxylating), EC 1.14.13.127
   NADH + Oxygen + H+ + 3-(3-Hydroxyphenyl)propanoic acid <-> H2O + NAD+ + 3-(2,3-Dihydroxyphenyl)propanoate  (system)
   Genes: g1647 or g1660
   Note: Included by getKEGGModelFromOrganism (using HMMs)

29. (2E)-3-(3-hydroxyphenyl)prop-2-enoate,NADH:oxygen oxidoreductase (2-hydroxylating), EC 1.14.13.127
   NADH + Oxygen + H+ + trans-3-Hydroxycinnamate <-> H2O + NAD+ + trans-2,3-Dihydroxycinnamate  (system)
   Genes: g1647 or g1660
   Note: Included by getKEGGModelFromOrganism (using HMMs)

30. (2Z,4E,7E)-2-Hydroxy-6-oxonona-2,4,7-triene-1,9-dioate fumarylhydrolase, EC 3.7.1.14
   H2O + 2-Hydroxy-6-ketononatrienedioate <-> Fumarate + 2-Hydroxy-2,4-pentadienoate  (system)
   Genes: g3138
   Note: Included by getKEGGModelFromOrganism (using HMMs)

31. 2-hydroxy-6-oxonona-2,4-diene-1,9-dioate succinylhydrolase, EC 3.7.1.14
   Succinate + 2-Hydroxy-2,4-pentadienoate <-> H2O + 2-Hydroxy-6-oxonona-2,4-diene-1,9-dioate  (system)
   Genes: g3138
   Note: Included by getKEGGModelFromOrganism (using HMMs)

Genes: g2371, g2312, g2636, g1277, g3648, g2372, g3298, g1632, g3308, g2206, g1666, g1490, g2263, g3914, g1611, g0207, g0213, g0723, g2345, g1377, g1006, g1633, g0482, g2370, g3138, g2083, g3198, g2493, g1667, g1647, g1660, g1630, g2964, g3307, g1729, g1628, g2509, g1178, g0244, g1426, g1639, g1629, g2356, g1638, g0151, g1634, g1636, g1635, g1637, g1631

Subsystem: Phenylalanine metabolism